One subsystem of AGORA2 Lactobacillus gasseri 224 1, a genome-scale metabolic model of Lactobacillus gasseri 224 1, version 2.01: 7 reactions and 2 genes.
Reactions are grouped by the subsystem they have in other AGORA2 strains.

1. adenylsuccinate lyase, EC 4.3.2.2
   N6-(1,2-Dicarboxyethyl)-AMP <-> AMP + Fumarate  (cytoplasm)
   Genes: HMPREF9209_RS09415

2. adenylosuccinate lyase, EC 4.3.2.2
   (S)-2-[5-Amino-1-(5-phospho-D-ribosyl)imidazole-4-carboxamido]succinate <-> 5-Amino-1-(5-Phospho-D-ribosyl)imidazole-4-carboxamide + Fumarate  (cytoplasm)
   Genes: HMPREF9209_RS09415

3. Glutamine Phosphoribosyldiphosphate Amidotransferase, EC 2.4.2.14
   L-glutamine + Water + 5-Phospho-alpha-D-ribose 1-diphosphate -> L-glutamate + Diphosphate + 5-Phospho-beta-D-ribosylamine  (cytoplasm)

4. phosphoribosylglycinamide synthetase, EC 6.3.4.13
   ATP + Glycine + 5-Phospho-beta-D-ribosylamine -> ADP + N1-(5-Phospho-D-ribosyl)glycinamide + proton + hydrogenphosphate  (cytoplasm)

5. GAR transformylase-T, EC 2.1.2.-
   ATP + Formate + N1-(5-Phospho-D-ribosyl)glycinamide -> ADP + N2-Formyl-N1-(5-phospho-D-ribosyl)glycinamide + proton + hydrogenphosphate  (cytoplasm)

6. Phosphoribosylformylglycinamidine Synthase, EC 6.3.5.3
   ATP + N2-Formyl-N1-(5-phospho-D-ribosyl)glycinamide + L-glutamine + Water -> ADP + 2-(Formamido)-N1-(5-phospho-D-ribosyl)acetamidine + L-glutamate + proton + hydrogenphosphate  (cytoplasm)

7. phosphoribosylaminoimidazole synthase, EC 6.3.3.1
   ATP + 2-(Formamido)-N1-(5-phospho-D-ribosyl)acetamidine -> ADP + 5-amino-1-(5-phospho-D-ribosyl)imidazole + 2 proton + hydrogenphosphate  (cytoplasm)
   Genes: 679196.3.2078_11.peg

Subsystem: Purine synthesis